AGORA2 Shigella flexneri 2a str 2457T: Cholesterol metabolism
Organism: Shigella flexneri 2a str 2457T
4 reactions and 3 genes.

reaction | equation | compartment | EC | gene rule | PMID
DMATT: Dimethylallyltranstransferase | Dimethylallyl diphosphate + Isopentenyl diphosphate => Geranyl diphosphate + Diphosphate | cytosol | 2.5.1.1 | unknown gene and S_RS01915 and S_RS17905 and unknown gene | -
GRTT: Geranyltranstransferase | Geranyl diphosphate + Isopentenyl diphosphate => Farnesyl diphosphate + Diphosphate | cytosol | 2.5.1.10 | unknown gene and S_RS17905 and S_RS01915 and unknown gene | -
FRTT: Farnesyltranstransferase | Farnesyl diphosphate + Isopentenyl diphosphate => 2-trans,6-trans,10-trans-geranylgeranyl diphosphate(3-) + Diphosphate | cytosol | 2.5.1.29 | S_RS17905 | -
FT: Farnesyltranstransferase (Trans, Trans, Cis-Geranylgeranyl Diphosphate-Generating) | Farnesyl diphosphate + Isopentenyl diphosphate => Diphosphate + trans,trans,cis-Geranylgeranyl diphosphate | cytosol | 2.5.1.- | S_RS00865 | -